Pathway: 2-Oxocarboxylic acid metabolism - Allobosea sp. F3-2
KEGG pathway bof01210
Organism: Allobosea sp. F3-2 (Prokaryotes > Bacteria > Alphaproteobacteria > Allobosea)
Genes are placed on KEGG's reference pathway by orthology. The organism may not use every step.
Class: Pathway map

Valine/isoleucine biosynthesis, pyruvate => valine / 2-oxobutanoate => isoleucine (module M00019, complete in this genome):
(1) Pyruvate => (S)-2-Acetolactate. (S)-2-Acetolactate + CO2 <=> 2 Pyruvate (R00226, EC 2.2.1.6). Catalysed by acetolactate synthase I/II/III large subunit: FQV39_10725, FQV39_12885, FQV39_13145, FQV39_15015, FQV39_15915, FQV39_21725, FQV39_28415, FQV39_29050, FQV39_31645; acetolactate synthase I/III small subunit: ilvN (FQV39_28430).
(2) (S)-2-Acetolactate <=> 3-Hydroxy-3-methyl-2-oxobutanoic acid (R05071, EC 1.1.1.86). Catalysed by ketol-acid reductoisomerase: ilvC (FQV39_28450).
(3) 3-Hydroxy-3-methyl-2-oxobutanoic acid => (R)-2,3-Dihydroxy-3-methylbutanoate. (R)-2,3-Dihydroxy-3-methylbutanoate + NADP+ <=> 3-Hydroxy-3-methyl-2-oxobutanoic acid + NADPH + H+ (R04440, EC 1.1.1.86). Catalysed by ketol-acid reductoisomerase: ilvC.
Alternative to steps 2-3: (S)-2-Acetolactate => (R)-2,3-Dihydroxy-3-methylbutanoate. (R)-2,3-Dihydroxy-3-methylbutanoate + NADP+ <=> (S)-2-Acetolactate + NADPH + H+ (R04439, EC 1.1.1.86). Catalysed by ketol-acid reductoisomerase: ilvC.
(4) (R)-2,3-Dihydroxy-3-methylbutanoate => 3-Methyl-2-oxobutanoic acid. (R)-2,3-Dihydroxy-3-methylbutanoate <=> 3-Methyl-2-oxobutanoic acid + H2O (R04441, EC 4.2.1.9). Catalysed by dihydroxy-acid dehydratase: ilvD (FQV39_03615), ilvD (FQV39_15370).
(5) 3-Methyl-2-oxobutanoic acid <=> L-Valine. L-Valine + 2-Oxoglutarate <=> 3-Methyl-2-oxobutanoic acid + L-Glutamate (R01214, EC 2.6.1.42). Catalysed by branched-chain amino acid aminotransferase: FQV39_11875, FQV39_26920.
(6) New starting compound: 2-Oxobutanoate => (S)-2-Aceto-2-hydroxybutanoate. Pyruvate + 2-Oxobutanoate <=> (S)-2-Aceto-2-hydroxybutanoate + CO2 (R08648, EC 2.2.1.6). Catalysed by acetolactate synthase I/II/III large subunit: FQV39_10725, FQV39_12885, FQV39_13145, FQV39_15015, FQV39_15915, FQV39_21725, FQV39_28415, FQV39_29050, FQV39_31645; acetolactate synthase I/III small subunit: ilvN.
(7) (S)-2-Aceto-2-hydroxybutanoate <=> (R)-3-Hydroxy-3-methyl-2-oxopentanoate (R05069, EC 1.1.1.86). Catalysed by ketol-acid reductoisomerase: ilvC.
(8) (R)-3-Hydroxy-3-methyl-2-oxopentanoate => (R)-2,3-Dihydroxy-3-methylpentanoate. (R)-2,3-Dihydroxy-3-methylpentanoate + NADP+ <=> (R)-3-Hydroxy-3-methyl-2-oxopentanoate + NADPH + H+ (R05068, EC 1.1.1.86). Catalysed by ketol-acid reductoisomerase: ilvC.
(9) (R)-2,3-Dihydroxy-3-methylpentanoate => (S)-3-Methyl-2-oxopentanoic acid. (R)-2,3-Dihydroxy-3-methylpentanoate <=> (S)-3-Methyl-2-oxopentanoic acid + H2O (R05070, EC 4.2.1.9). Catalysed by dihydroxy-acid dehydratase: ilvD.
(10) (S)-3-Methyl-2-oxopentanoic acid <=> L-Isoleucine. L-Isoleucine + 2-Oxoglutarate <=> (S)-3-Methyl-2-oxopentanoic acid + L-Glutamate (R02199, EC 2.6.1.42). Catalysed by branched-chain amino acid aminotransferase: FQV39_11875, FQV39_26920.

Citrate cycle, first carbon oxidation, oxaloacetate => 2-oxoglutarate (module M00010, complete in this genome):
(1) Oxaloacetate + Acetyl-CoA => Citrate. Citrate + CoA <=> Acetyl-CoA + H2O + Oxaloacetate (R00351, EC 2.3.3.1). Catalysed by citrate synthase: gltA (FQV39_02355), FQV39_12830, FQV39_12835.
(2) Citrate => Isocitrate. Citrate <=> cis-Aconitate + H2O (R01325, EC 4.2.1.3). Catalysed by aconitate hydratase: acnA (FQV39_20025), acnA (FQV39_29040). Then: Isocitrate <=> cis-Aconitate + H2O (R01900, EC 4.2.1.3). Catalysed by aconitate hydratase: acnA. Alternatively: Citrate <=> Isocitrate (R01324, EC 4.2.1.3). Catalysed by aconitate hydratase: acnA.
(3) Isocitrate => 2-Oxoglutarate. Isocitrate + NADP+ <=> Oxalosuccinate + NADPH + H+ (R01899, EC 1.1.1.42). Catalysed by isocitrate dehydrogenase: FQV39_29535, FQV39_32495. Then: Oxalosuccinate <=> 2-Oxoglutarate + CO2 (R00268, EC 1.1.1.42). Catalysed by isocitrate dehydrogenase: FQV39_29535, FQV39_32495. Alternatively: Isocitrate + NADP+ <=> 2-Oxoglutarate + CO2 + NADPH + H+ (R00267, EC 1.1.1.42). Catalysed by isocitrate dehydrogenase: FQV39_29535, FQV39_32495. Alternatively: Isocitrate + NAD+ <=> 2-Oxoglutarate + CO2 + NADH + H+ (R00709, EC 1.1.1.41). Catalysed by isocitrate dehydrogenase (NAD+): FQV39_29045.

Ornithine biosynthesis, glutamate => ornithine (module M00028, complete in this genome):
(1) L-Glutamate => N-Acetyl-L-glutamate. Acetyl-CoA + L-Glutamate <=> CoA + N-Acetyl-L-glutamate (R00259, EC 2.3.1.1). Catalysed by glutamate N-acetyltransferase / amino-acid N-acetyltransferase: argJ (FQV39_21060); N-acetylglutamate synthase: FQV39_21010.
(2) N-Acetyl-L-glutamate => N-Acetyl-L-glutamate 5-phosphate. ATP + N-Acetyl-L-glutamate <=> ADP + N-Acetyl-L-glutamate 5-phosphate (R02649, EC 2.7.2.8). Catalysed by acetylglutamate kinase: argB (FQV39_19255).
(3) N-Acetyl-L-glutamate 5-phosphate => N-Acetyl-L-glutamate 5-semialdehyde. N-Acetyl-L-glutamate 5-semialdehyde + Orthophosphate + NADP+ <=> N-Acetyl-L-glutamate 5-phosphate + NADPH + H+ (R03443, EC 1.2.1.38). Catalysed by N-acetyl-gamma-glutamyl-phosphate reductase: argC (FQV39_08290).
(4) N-Acetyl-L-glutamate 5-semialdehyde => N-Acetylornithine. N-Acetylornithine + 2-Oxoglutarate <=> N-Acetyl-L-glutamate 5-semialdehyde + L-Glutamate (R02283, EC 2.6.1.11). Catalysed by acetylornithine/N-succinyldiaminopimelate aminotransferase: FQV39_19410.
(5) N-Acetylornithine => L-Ornithine. N-Acetylornithine + H2O <=> Acetate + L-Ornithine (R00669, EC 3.5.1.16). Catalysed by acetylornithine deacetylase: FQV39_13845, FQV39_15510, argE (FQV39_19395), argE (FQV39_23325), FQV39_24125, argE (FQV39_29275). Alternatively: N-Acetylornithine + L-Glutamate <=> L-Ornithine + N-Acetyl-L-glutamate (R02282, EC 2.3.1.35). Catalysed by glutamate N-acetyltransferase / amino-acid N-acetyltransferase: argJ.

Leucine biosynthesis, 2-oxoisovalerate => 2-oxoisocaproate (module M00432, complete in this genome):
(1) 3-Methyl-2-oxobutanoic acid + Acetyl-CoA => alpha-Isopropylmalate. alpha-Isopropylmalate + CoA <=> Acetyl-CoA + 3-Methyl-2-oxobutanoic acid + H2O (R01213, EC 2.3.3.13). Catalysed by 2-isopropylmalate synthase: FQV39_09490, FQV39_28540.
(2) alpha-Isopropylmalate => (2R,3S)-3-Isopropylmalate. alpha-Isopropylmalate <=> 2-Isopropylmaleate + H2O (R03968, EC 4.2.1.33). Catalysed by 3-isopropylmalate/(R)-2-methylmalate dehydratase large subunit: leuC (FQV39_27130); 3-isopropylmalate/(R)-2-methylmalate dehydratase small subunit: leuD (FQV39_27115). Then: (2R,3S)-3-Isopropylmalate <=> 2-Isopropylmaleate + H2O (R04001, EC 4.2.1.33). Catalysed by 3-isopropylmalate/(R)-2-methylmalate dehydratase large subunit: leuC; 3-isopropylmalate/(R)-2-methylmalate dehydratase small subunit: leuD.
(3) (2R,3S)-3-Isopropylmalate => 4-Methyl-2-oxopentanoate. (2R,3S)-3-Isopropylmalate + NAD+ <=> (2S)-2-Isopropyl-3-oxosuccinate + NADH + H+ (R04426, EC 1.1.1.85). Catalysed by 3-isopropylmalate dehydrogenase: leuB (FQV39_27340). Then: 4-Methyl-2-oxopentanoate + CO2 <=> (2S)-2-Isopropyl-3-oxosuccinate (R01652). Non-enzymatic.

Isoleucine biosynthesis, pyruvate => 2-oxobutanoate (module M00535, partly present):
(1) Pyruvate => (R)-2-Methylmalate. Reaction R07399. No gene is listed for this step.
(2) (R)-2-Methylmalate => 2-Methylmaleate. (R)-2-Methylmalate <=> 2-Methylmaleate + H2O (R03896, EC 4.2.1.35). Catalysed by 3-isopropylmalate/(R)-2-methylmalate dehydratase large subunit: leuC; 3-isopropylmalate/(R)-2-methylmalate dehydratase small subunit: leuD.
(3) 2-Methylmaleate => D-erythro-3-Methylmalate. 2-Methylmaleate + H2O <=> D-erythro-3-Methylmalate (R03898, EC 4.2.1.35). Catalysed by 3-isopropylmalate/(R)-2-methylmalate dehydratase large subunit: leuC; 3-isopropylmalate/(R)-2-methylmalate dehydratase small subunit: leuD.
(4) D-erythro-3-Methylmalate => 2-Oxobutanoate. 2-Oxobutanoate + CO2 + NADH + H+ <=> D-erythro-3-Methylmalate + NAD+ (R00994, EC 1.1.1.85). Catalysed by 3-isopropylmalate dehydrogenase: leuB.

Further reactions:
L-Aspartate => 4-Phospho-L-aspartate. ATP + L-Aspartate <=> ADP + 4-Phospho-L-aspartate (R00480, EC 2.7.2.4). Catalysed by aspartate kinase: FQV39_08920.
4-Phospho-L-aspartate => L-Aspartate 4-semialdehyde. L-Aspartate 4-semialdehyde + Orthophosphate + NADP+ <=> 4-Phospho-L-aspartate + NADPH + H+ (R02291, EC 1.2.1.11). Catalysed by aspartate-semialdehyde dehydrogenase: FQV39_23650.
Links 2-Oxoglutarate + L-Phenylalanine and L-Glutamate + Phenylpyruvate. L-Phenylalanine + 2-Oxoglutarate <=> Phenylpyruvate + L-Glutamate (R00694, EC 2.6.1.1). Catalysed by aspartate aminotransferase: FQV39_07915, FQV39_10710, FQV39_27285.
Links 2-Oxoglutarate + L-Tyrosine and L-Glutamate + 3-(4-Hydroxyphenyl)pyruvate. L-Tyrosine + 2-Oxoglutarate <=> 3-(4-Hydroxyphenyl)pyruvate + L-Glutamate (R00734, EC 2.6.1.1). Catalysed by aspartate aminotransferase: FQV39_07915, FQV39_10710, FQV39_27285.
2-Oxoglutarate => Succinyl-CoA. 2-Oxoglutarate + CoA + NAD+ <=> Succinyl-CoA + CO2 + NADH + H+ (R08549, EC 1.2.1.105). Catalysed by 2-oxoglutarate dehydrogenase E1 component: FQV39_25445; dihydrolipoyl dehydrogenase: lpdA (FQV39_03160), lpdA (FQV39_16000), FQV39_25475; 2-oxoglutarate dehydrogenase E2 component (dihydrolipoamide succinyltransferase): odhB (FQV39_25455).
2-Oxoadipate => Glutaryl-CoA. 2-Oxoadipate + CoA + NAD+ <=> Glutaryl-CoA + CO2 + NADH + H+ (R01933, EC 1.2.1.-). Catalysed by dihydrolipoyl dehydrogenase: lpdA, FQV39_25475; 2-oxoglutarate dehydrogenase E2 component (dihydrolipoamide succinyltransferase): odhB.
Pyruvate => Acetyl-CoA. Pyruvate + CoA + NAD+ <=> Acetyl-CoA + CO2 + NADH + H+ (R00209, EC 1.2.1.104). Catalysed by pyruvate dehydrogenase E1 component subunit alpha: pdhA (FQV39_03180); pyruvate dehydrogenase E1 component subunit beta: FQV39_03175; pyruvate dehydrogenase E1 component: FQV39_23635; dihydrolipoyl dehydrogenase: lpdA, FQV39_25475; pyruvate dehydrogenase E2 component (dihydrolipoyllysine-residue acetyltransferase): FQV39_03170.
3-Methyl-2-oxobutanoic acid => 2-Methylpropanoyl-CoA. 3-Methyl-2-oxobutanoic acid + CoA + NAD+ <=> 2-Methylpropanoyl-CoA + CO2 + NADH + H+ (R01210, EC 1.2.1.25). Catalysed by 2-oxoisovalerate dehydrogenase E1 component subunit alpha: FQV39_16020; 2-oxoisovalerate dehydrogenase E1 component subunit beta: FQV39_16015; dihydrolipoyl dehydrogenase: lpdA, FQV39_25475; 2-oxoisovalerate dehydrogenase E2 component (dihydrolipoyl transacylase): FQV39_16010.
2-Oxobutanoate <=> (S)-2-Aminobutanoate. (S)-2-Aminobutanoate + 2-Oxoglutarate <=> 2-Oxobutanoate + L-Glutamate (R10991, EC 2.6.1.42). Catalysed by branched-chain amino acid aminotransferase: FQV39_11875, FQV39_26920.
(S)-3-Methyl-2-oxopentanoic acid => (S)-2-Methylbutanoyl-CoA. (S)-3-Methyl-2-oxopentanoic acid + CoA + NAD+ <=> (S)-2-Methylbutanoyl-CoA + CO2 + NADH + H+ (R03171, EC 1.2.1.25). Catalysed by 2-oxoisovalerate dehydrogenase E1 component subunit alpha: FQV39_16020; 2-oxoisovalerate dehydrogenase E1 component subunit beta: FQV39_16015; dihydrolipoyl dehydrogenase: lpdA, FQV39_25475; 2-oxoisovalerate dehydrogenase E2 component (dihydrolipoyl transacylase): FQV39_16010.
Oxaloacetate <=> L-Aspartate. L-Aspartate + 2-Oxoglutarate <=> Oxaloacetate + L-Glutamate (R00355, EC 2.6.1.1). Catalysed by aspartate aminotransferase: FQV39_07915, FQV39_10710, FQV39_27285.
alpha-Isopropylmalate => (2R,3S)-3-Isopropylmalate. (2R,3S)-3-Isopropylmalate <=> alpha-Isopropylmalate (R10170, EC 4.2.1.33). Catalysed by 3-isopropylmalate/(R)-2-methylmalate dehydratase large subunit: leuC; 3-isopropylmalate/(R)-2-methylmalate dehydratase small subunit: leuD.
(2R,3S)-3-Isopropylmalate => 4-Methyl-2-oxopentanoate. (2R,3S)-3-Isopropylmalate + NAD+ <=> 4-Methyl-2-oxopentanoate + CO2 + NADH + H+ (R10052, EC 1.1.1.85). Catalysed by 3-isopropylmalate dehydrogenase: leuB.
4-Methyl-2-oxopentanoate <=> L-Leucine. L-Leucine + 2-Oxoglutarate <=> 4-Methyl-2-oxopentanoate + L-Glutamate (R01090, EC 2.6.1.42). Catalysed by branched-chain amino acid aminotransferase: FQV39_11875, FQV39_26920.
4-Methyl-2-oxopentanoate => 3-Methylbutanoyl-CoA. 4-Methyl-2-oxopentanoate + CoA + NAD+ <=> 3-Methylbutanoyl-CoA + CO2 + NADH + H+ (R01651, EC 1.2.1.25). Catalysed by 2-oxoisovalerate dehydrogenase E1 component subunit alpha: FQV39_16020; 2-oxoisovalerate dehydrogenase E1 component subunit beta: FQV39_16015; dihydrolipoyl dehydrogenase: lpdA, FQV39_25475; 2-oxoisovalerate dehydrogenase E2 component (dihydrolipoyl transacylase): FQV39_16010.
2-(2'-Methylthio)ethylmalic acid <=> 3-(2'-Methylthio)ethylmalic acid (R08620, EC 4.2.1.170). Catalysed by 3-isopropylmalate/(R)-2-methylmalate dehydratase large subunit: leuC.
Links 2-Oxo-5-methylthiopentanoic acid and Homomethionine. 2-Oxo-5-methylthiopentanoic acid + L-Amino acid <=> Homomethionine + 2-Oxo acid (R08622, EC 2.6.1.-). Catalysed by branched-chain amino acid aminotransferase: FQV39_11875, FQV39_26920.
2-(3'-Methylthio)propylmalic acid <=> 3-(3'-Methylthio)propylmalic acid (R08624, EC 4.2.1.170). Catalysed by 3-isopropylmalate/(R)-2-methylmalate dehydratase large subunit: leuC.
Links 2-Oxo-6-methylthiohexanoic acid and Dihomomethionine. 2-Oxo-6-methylthiohexanoic acid + L-Amino acid <=> Dihomomethionine + 2-Oxo acid (R08626, EC 2.6.1.-). Catalysed by branched-chain amino acid aminotransferase: FQV39_11875, FQV39_26920.
2-(4'-Methylthio)butylmalic acid <=> 3-(4'-Methylthio)butylmalic acid (R08628, EC 4.2.1.170). Catalysed by 3-isopropylmalate/(R)-2-methylmalate dehydratase large subunit: leuC.
2-(5'-Methylthio)pentylmalic acid <=> 3-(5'-Methylthio)pentylmalic acid (R08634, EC 4.2.1.170). Catalysed by 3-isopropylmalate/(R)-2-methylmalate dehydratase large subunit: leuC.
2-(6'-Methylthio)hexylmalic acid <=> 3-(6'-Methylthio)hexylmalic acid (R08641, EC 4.2.1.170). Catalysed by 3-isopropylmalate/(R)-2-methylmalate dehydratase large subunit: leuC.
2-(7'-Methylthio)heptylmalic acid <=> 3-(7'-Methylthio)heptylmalic acid (R08645, EC 4.2.1.170). Catalysed by 3-isopropylmalate/(R)-2-methylmalate dehydratase large subunit: leuC.

Modules complete in this genome:
Valine/isoleucine biosynthesis, pyruvate => valine / 2-oxobutanoate => isoleucine (M00019)
Ornithine biosynthesis, glutamate => ornithine (M00028)
Citrate cycle, first carbon oxidation, oxaloacetate => 2-oxoglutarate (M00010)
Citrate cycle, second carbon oxidation, 2-oxoglutarate => oxaloacetate (M00011)
Leucine biosynthesis, 2-oxoisovalerate => 2-oxoisocaproate (M00432)
Pyruvate oxidation, pyruvate => acetyl-CoA (M00307)
